# Folate biosynthesis - Paenibacillus polymyxa SC2
KEGG pathway ppm00790
Organism: Paenibacillus polymyxa SC2 (Prokaryotes > Bacteria > Bacilli > Paenibacillus)
Genes are placed on KEGG's reference pathway by orthology. The organism may not use every step.
Class: Metabolism > Metabolism of cofactors and vitamins

[Tetrahydrofolate biosynthesis, GTP => THF (module M00126, complete in this genome)]
Step 1: GTP => Formamidopyrimidine nucleoside triphosphate. GTP + H2O <=> Formamidopyrimidine nucleoside triphosphate (R00428, EC 3.5.4.16). Catalysed by GTP cyclohydrolase IA: mtrA (PPSC2_03955).
Step 2: Formamidopyrimidine nucleoside triphosphate => 2,5-Diaminopyrimidine nucleoside triphosphate. Formamidopyrimidine nucleoside triphosphate + H2O <=> 2,5-Diaminopyrimidine nucleoside triphosphate + Formate (R05046, EC 3.5.4.16). Catalysed by GTP cyclohydrolase IA: mtrA.
Step 3: 2,5-Diaminopyrimidine nucleoside triphosphate <=> 2,5-Diamino-6-(5'-triphosphoryl-3',4'-trihydroxy-2'-oxopentyl)-amino-4-oxopyrimidine (R05048, EC 3.5.4.16). Catalysed by GTP cyclohydrolase IA: mtrA.
Step 4: 2,5-Diamino-6-(5'-triphosphoryl-3',4'-trihydroxy-2'-oxopentyl)-amino-4-oxopyrimidine => 7,8-Dihydroneopterin 3'-triphosphate. 7,8-Dihydroneopterin 3'-triphosphate + H2O <=> 2,5-Diamino-6-(5'-triphosphoryl-3',4'-trihydroxy-2'-oxopentyl)-amino-4-oxopyrimidine (R04639, EC 3.5.4.16). Catalysed by GTP cyclohydrolase IA: mtrA.
Step 5: 7,8-Dihydroneopterin 3'-triphosphate => Dihydroneopterin phosphate. Reaction R04638. No gene is listed for this step.
Step 6: Dihydroneopterin phosphate => 7,8-Dihydroneopterin. Reaction R04621. No gene is listed for this step.
* Alternative to steps 5-6: 7,8-Dihydroneopterin 3'-triphosphate => 7,8-Dihydroneopterin. 7,8-Dihydroneopterin 3'-triphosphate + 3 H2O <=> 7,8-Dihydroneopterin + 3 Orthophosphate (R04620, EC 3.1.3.1). Catalysed by alkaline phosphatase: phoB1 (PPSC2_06770), phoB3 (PPSC2_14275).
Step 7: 7,8-Dihydroneopterin => 6-(Hydroxymethyl)-7,8-dihydropterin. 7,8-Dihydroneopterin <=> Glycolaldehyde + 6-(Hydroxymethyl)-7,8-dihydropterin (R03504, EC 4.1.2.25). Catalysed by 7,8-dihydroneopterin aldolase/epimerase/oxygenase: folB (PPSC2_00345).
Step 8: 6-(Hydroxymethyl)-7,8-dihydropterin => 6-Hydroxymethyl-7,8-dihydropterin diphosphate. ATP + 6-(Hydroxymethyl)-7,8-dihydropterin <=> AMP + 6-Hydroxymethyl-7,8-dihydropterin diphosphate (R03503, EC 2.7.6.3). Catalysed by 2-amino-4-hydroxy-6-hydroxymethyldihydropteridine diphosphokinase: folK (PPSC2_00350).
Step 9: From the product of step 7: 6-(Hydroxymethyl)-7,8-dihydropterin => Dihydropteroate. 6-(Hydroxymethyl)-7,8-dihydropterin + 4-Aminobenzoate <=> Dihydropteroate + H2O (R03066, EC 2.5.1.15). Catalysed by dihydropteroate synthase: sul (PPSC2_00340).
Step 10: From the product of step 8: 6-Hydroxymethyl-7,8-dihydropterin diphosphate => Dihydropteroate. 6-Hydroxymethyl-7,8-dihydropterin diphosphate + 4-Aminobenzoate <=> Diphosphate + Dihydropteroate (R03067, EC 2.5.1.15). Catalysed by dihydropteroate synthase: sul.
Step 11: Dihydropteroate => Dihydrofolate. ATP + Dihydropteroate + L-Glutamate <=> ADP + Orthophosphate + Dihydrofolate (R02237, EC 6.3.2.12, 6.3.2.17). Catalysed by dihydrofolate synthase / folylpolyglutamate synthase: folC (PPSC2_19430), PPSC2_27935.
Step 12: Dihydrofolate <=> Tetrahydrofolate. Tetrahydrofolate + NAD+ <=> Dihydrofolate + NADH + H+ (R00936, EC 1.5.1.3). Catalysed by dihydrofolate reductase: dfrA (PPSC2_13520). Alternatively: Tetrahydrofolate + NADP+ <=> Dihydrofolate + NADPH + H+ (R00939, EC 1.5.1.3). Catalysed by dihydrofolate reductase: dfrA.

[PreQ1 biosynthesis, GTP => 7-Aminomethyl-7-deazaguanine (module M00988, complete in this genome)]
Step 1: GTP => Formamidopyrimidine nucleoside triphosphate. Reaction R00428 (mtrA), as in step 1 of module M00126.
Step 2: Formamidopyrimidine nucleoside triphosphate => 2,5-Diaminopyrimidine nucleoside triphosphate. Reaction R05046 (mtrA), as in step 2 of module M00126.
Step 3: 2,5-Diaminopyrimidine nucleoside triphosphate => 2,5-Diamino-6-(5'-triphosphoryl-3',4'-trihydroxy-2'-oxopentyl)-amino-4-oxopyrimidine. Reaction R05048 (mtrA), as in step 3 of module M00126.
Step 4: 2,5-Diamino-6-(5'-triphosphoryl-3',4'-trihydroxy-2'-oxopentyl)-amino-4-oxopyrimidine => 7,8-Dihydroneopterin 3'-triphosphate. Reaction R04639 (mtrA), as in step 4 of module M00126.
Step 5: 7,8-Dihydroneopterin 3'-triphosphate => 6-Carboxy-5,6,7,8-tetrahydropterin. 7,8-Dihydroneopterin 3'-triphosphate + H2O <=> 6-Carboxy-5,6,7,8-tetrahydropterin + Acetaldehyde + Triphosphate (R09959, EC 4.1.2.50). Catalysed by 6-pyruvoyltetrahydropterin/6-carboxytetrahydropterin synthase: ygcM (PPSC2_01040), ygcM (PPSC2_05570).
Step 6: 6-Carboxy-5,6,7,8-tetrahydropterin => 7-Carboxy-7-carbaguanine. 6-Carboxy-5,6,7,8-tetrahydropterin <=> 7-Carboxy-7-carbaguanine + Ammonia (R10002, EC 4.3.99.3). Catalysed by 7-carboxy-7-deazaguanine synthase: queE1 (PPSC2_01035), queE3 (PPSC2_05565).
Step 7: 7-Carboxy-7-carbaguanine => 7-Cyano-7-carbaguanine. 2 ATP + Ammonia + 7-Carboxy-7-carbaguanine <=> 2 AMP + 2 Diphosphate + 7-Cyano-7-carbaguanine (R09978, EC 6.3.4.20). Catalysed by 7-cyano-7-deazaguanine synthase: queC (PPSC2_01045), thiI1 (PPSC2_05575).
Step 8: 7-Cyano-7-carbaguanine => 7-Aminomethyl-7-carbaguanine. 7-Aminomethyl-7-carbaguanine + 2 NADP+ <=> 7-Cyano-7-carbaguanine + 2 NADPH + 2 H+ (R07605, EC 1.7.1.13). Catalysed by 7-cyano-7-deazaguanine reductase: folE (PPSC2_05560).

[Molybdenum cofactor biosynthesis, GTP => molybdenum cofactor (module M00880, complete in this genome)]
Step 1: GTP => (8S)-3',8-Cyclo-7,8-dihydroguanosine 5'-triphosphate. GTP + S-Adenosyl-L-methionine + Reduced acceptor <=> (8S)-3',8-Cyclo-7,8-dihydroguanosine 5'-triphosphate + 5'-Deoxyadenosine + L-Methionine + Acceptor (R09394, EC 4.1.99.22). Catalysed by GTP 3',8-cyclase: moaA1 (PPSC2_17375), moaA3 (PPSC2_17955).
Step 2: (8S)-3',8-Cyclo-7,8-dihydroguanosine 5'-triphosphate => Precursor Z. (8S)-3',8-Cyclo-7,8-dihydroguanosine 5'-triphosphate + H2O <=> Precursor Z + Diphosphate (R11372, EC 4.6.1.17). Catalysed by cyclic pyranopterin monophosphate synthase: moaC (PPSC2_06100).
Step 3: Precursor Z => Molybdopterin. Precursor Z + 2 Thiocarboxy-[sulfur-carrier protein] <=> Molybdopterin + 2 Sulfur-carrier protein (R09395, EC 2.8.1.12). Catalysed by molybdopterin synthase catalytic subunit: moaE3 (PPSC2_17965); MoaE-MoaD fusion protein: moaE1 (PPSC2_17360).
Step 4: Molybdopterin => Adenylated molybdopterin. ATP + Molybdopterin <=> Diphosphate + Adenylated molybdopterin (R09726, EC 2.7.7.75). Catalysed by molybdopterin adenylyltransferase: mobB1 (PPSC2_10315); molybdopterin adenylyltransferase: moaB (PPSC2_06105).
Step 5: Adenylated molybdopterin => Molybdoenzyme molybdenum cofactor. Adenylated molybdopterin + Molybdate <=> Molybdoenzyme molybdenum cofactor + AMP + H2O (R09735, EC 2.10.1.1). Catalysed by molybdopterin molybdotransferase: moeA (PPSC2_13370).

[Further reactions]
* GTP => 2,5-Diamino-6-(5-phospho-D-ribosylamino)pyrimidin-4(3H)-one. GTP + 4 H2O <=> Formate + 2,5-Diamino-6-(5-phospho-D-ribosylamino)pyrimidin-4(3H)-one + 2 Orthophosphate (R00425, EC 3.5.4.25). Catalysed by GTP cyclohydrolase II: ribA3 (PPSC2_21900).
* 7,8-Dihydroneopterin 3'-triphosphate => 6-Pyruvoyltetrahydropterin. 7,8-Dihydroneopterin 3'-triphosphate <=> 6-Pyruvoyltetrahydropterin + Triphosphate (R04286, EC 4.2.3.12). Catalysed by 6-pyruvoyltetrahydropterin/6-carboxytetrahydropterin synthase: ygcM.
* 7,8-Dihydroneopterin => 7,8-Dihydroxanthopterin. 7,8-Dihydroneopterin + Oxygen <=> 7,8-Dihydroxanthopterin + Formate + Glycolaldehyde (R11037, EC 1.13.11.81). Catalysed by 7,8-dihydroneopterin aldolase/epimerase/oxygenase: folB.
* 7,8-Dihydroneopterin <=> 7,8-Dihydromonapterin (R11073, EC 5.1.99.8). Catalysed by 7,8-dihydroneopterin aldolase/epimerase/oxygenase: folB.
* Dihydrofolate <=> Folate. Dihydrofolate + NAD+ <=> Folate + NADH + H+ (R02235, EC 1.5.1.3). Catalysed by dihydrofolate reductase: dfrA.
* Folate => Tetrahydrofolate. Tetrahydrofolate + 2 NAD+ <=> Folate + 2 NADH + 2 H+ (R00937, EC 1.5.1.3). Catalysed by dihydrofolate reductase: dfrA.
* Tetrahydrofolate <=> THF-L-glutamate. ATP + Tetrahydrofolate + L-Glutamate <=> ADP + Orthophosphate + THF-L-glutamate (R00942, EC 6.3.2.17). Catalysed by dihydrofolate synthase / folylpolyglutamate synthase: folC, PPSC2_27935.
* Folate => Tetrahydrofolate. Tetrahydrofolate + 2 NADP+ <=> Folate + 2 NADPH + 2 H+ (R00940, EC 1.5.1.3). Catalysed by dihydrofolate reductase: dfrA.
* Dihydrofolate <=> Folate. Dihydrofolate + NADP+ <=> Folate + NADPH + H+ (R02236, EC 1.5.1.3). Catalysed by dihydrofolate reductase: dfrA.
* 4a-Hydroxytetrahydrobiopterin => Dihydrobiopterin. 4a-Hydroxytetrahydrobiopterin <=> Dihydrobiopterin + H2O (R04734, EC 4.2.1.96). Catalysed by 4a-hydroxytetrahydrobiopterin dehydratase: dcoH (PPSC2_00530).
* 7,8-Dihydrobiopterin => Tetrahydrobiopterin. Tetrahydrobiopterin + NADP+ <=> 7,8-Dihydrobiopterin + NADPH + H+ (R11765, EC 1.5.1.3). Catalysed by dihydrofolate reductase: dfrA.
* Molybdoenzyme molybdenum cofactor => Guanylyl molybdenum cofactor. Molybdoenzyme molybdenum cofactor + GTP <=> Guanylyl molybdenum cofactor + Diphosphate (R11581, EC 2.7.7.77). Catalysed by molybdenum cofactor guanylyltransferase: mobA (PPSC2_23440).
* 4-Amino-4-deoxychorismate => 4-Aminobenzoate. 4-Amino-4-deoxychorismate <=> 4-Aminobenzoate + Pyruvate (R05553, EC 4.1.3.38). Catalysed by 4-amino-4-deoxychorismate lyase: pabC (PPSC2_00335).
* Chorismate => 4-Amino-4-deoxychorismate. Chorismate + 2 L-Glutamine + H2O <=> 4-Amino-4-deoxychorismate + 2 L-Glutamate + Ammonia (R12939, EC 2.6.1.123). Catalysed by 4-amino-4-deoxychorismate synthase (2-amino-4-deoxychorismate-forming) component II: pabA (PPSC2_00330); 4-amino-4-deoxychorismate synthase (2-amino-4-deoxychorismate-forming) component I: pabB (PPSC2_00325).
* THF-polyglutamate <=> THF-polyglutamate. ATP + THF-polyglutamate(n) + L-Glutamate <=> ADP + Orthophosphate + THF-polyglutamate(n+1) (R04241, EC 6.3.2.17). Catalysed by dihydrofolate synthase / folylpolyglutamate synthase: folC, PPSC2_27935.

[Modules complete in this genome]
* Tetrahydrofolate biosynthesis, GTP => THF (M00126)
* Molybdenum cofactor biosynthesis, GTP => molybdenum cofactor (M00880)
* PreQ1 biosynthesis, GTP => 7-Aminomethyl-7-deazaguanine (M00988)
